De Novo Triacylglycerol Biosynthesis TG(20:4(5Z,8Z,11Z,14Z)/20:4(8Z,11Z,14Z,17Z)/22:1(13Z)) (SMP0092076, PW093097)

Organism: Rattus norvegicus
Category: Metabolic

Summary:
A triglyceride (TG, triacylglycerol, TAG, or triacylglyceride) is an ester derived from glycerol and three fatty acids. Triglycerides are the main constituents of body fat in humans and other animals, as well as vegetable fat. They are also present in the blood to enable the bidirectional transference of adipose fat and blood glucose from the liver, and are a major component of human skin oils (Wikipedia). De novo biosynthesis of triglycerides is also known as the phosphatidic acid pathway, and it is mainly associated with the liver and adipose tissue. All membrane-localized enzymes are coloured dark green in the image. First, dihydroxyacetone phosphate (or glycerone phosphate) from glycolysis is used by the cytosolic enzyme glycerol-3-phosphate dehydrogenase [NAD(+)] to synthesize sn-glycerol 3-phosphate. Second, the mitochondrial outer membrane enzyme glycerol-3-phosphate acyltransferase esterifies an acyl-group to the sn-1 position of sn-glycerol 3-phosphate to form 1-acyl-sn-glycerol 3-phosphate (lysophosphatidic acid or LPA). The next three steps are localized to the endoplasmic reticulum membrane. The enzyme 1-acyl-sn-glycerol-3-phosphate acyltransferase converts LPA into phosphatidic acid (1,2-diacyl-sn-glycerol 3-phosphate) by esterifying an acyl-group to the sn-2 position of the glycerol backbone. Next, magnesium-dependent phosphatidate phosphatase catalyzes the conversion of phosphatidic acid into diacylglycerol. Last, the enzyme diacylglycerol O-acyltransferase synthesizes triacylglycerol from diacylglycerol and a fatty acyl-CoA.

Proteins:
Glycerol-3-phosphate dehydrogenase [NAD(+)] (Gpd1l, D3ZAP9); Glycerol-3-phosphate acyltransferase 2, mitochondrial (Gpat2, D3ZI76); 1-acylglycerol-3-phosphate O-acyltransferase 1; Lipin 2; Diacylglycerol O-acyltransferase 1 (Dgat1, Q9ERM3)

Metabolites:
Arachidonyl-CoA; Coenzyme A; DG(20:4(5Z,8Z,11Z,14Z)/20:4(8Z,11Z,14Z,17Z)/0:0); Dihydroxyacetone phosphate; Eicosatetraenoyl-CoA; Erucoyl-CoA; Glycerol 3-phosphate; Hydrogen Ion; LPA(20:4(5Z,8Z,11Z,14Z)/0:0); NAD; NADH; PA(20:4(5Z,8Z,11Z,14Z)/20:4(8Z,11Z,14Z,17Z)); Phosphate; TG(20:4(5Z,8Z,11Z,14Z)/20:4(8Z,11Z,14Z,17Z)/22:1(13Z)); Water

Steps:
1. NADH + Dihydroxyacetone phosphate + Hydrogen Ion => NAD + Glycerol 3-phosphate; catalyst: Glycerol-3-phosphate dehydrogenase [NAD(+)], cytoplasmic (Gpd1l)
2. Arachidonyl-CoA + Glycerol 3-phosphate => Coenzyme A + LPA(20:4(5Z,8Z,11Z,14Z)/0:0); catalyst: Glycerol-3-phosphate acyltransferase 2, mitochondrial (Gpat2)
3. Transport: LPA(20:4(5Z,8Z,11Z,14Z)/0:0) [Mitochondrial Outer Membrane] => LPA(20:4(5Z,8Z,11Z,14Z)/0:0) [Endoplasmic Reticulum Membrane]
4. LPA(20:4(5Z,8Z,11Z,14Z)/0:0) + Eicosatetraenoyl-CoA => Coenzyme A + PA(20:4(5Z,8Z,11Z,14Z)/20:4(8Z,11Z,14Z,17Z)); catalyst: 1-acylglycerol-3-phosphate O-acyltransferase 1
5. Water + PA(20:4(5Z,8Z,11Z,14Z)/20:4(8Z,11Z,14Z,17Z)) => DG(20:4(5Z,8Z,11Z,14Z)/20:4(8Z,11Z,14Z,17Z)/0:0) + Phosphate; catalyst: Lipin 2
6. DG(20:4(5Z,8Z,11Z,14Z)/20:4(8Z,11Z,14Z,17Z)/0:0) + Erucoyl-CoA => Coenzyme A + TG(20:4(5Z,8Z,11Z,14Z)/20:4(8Z,11Z,14Z,17Z)/22:1(13Z)); catalyst: Diacylglycerol O-acyltransferase (Dgat1)

Linked pathways:
Glycolysis via Dihydroxyacetone phosphate